Biosynthesis of siderophore group nonribosomal peptides in Escherichia coli O44:H18 (strain 042 / EAEC)
Subsystem of Path2Models BMID000000142454, a genome-scale metabolic model of Escherichia coli O44:H18 (strain 042 / EAEC). It holds 4 reactions and 12 genes.
The model assigns no subsystems; reactions are grouped by the KEGG pathway of their KEGG reaction, so a group may be only a fragment of its pathway. Arrows are two-way because the pipeline did not curate directions.

1. chorismate hydroxymutase, EC 5.4.4.2, 5.4.99.6
   chorismate(2-) ⇌ isochorismate(2-)  (intracellular)
   Genes: EC042_0631 or EC042_2509 or EC042_2208 or MetaCyc_GCV7_629_MONOMER or MetaCyc_GCV7_2533_MONOMER

2. isochorismate pyruvate-lyase (salicylate-forming), EC 4.2.99.21
   pyruvate + salicylate ⇌ isochorismate(2-)  (intracellular)
   Genes: EC042_2208

3. Isochorismate pyruvate-hydrolase, EC 3.3.2.1
   H2O + isochorismate(2-) ⇌ 2,3-dihydroxy-2,3-dihydrobenzoate + pyruvate  (intracellular)
   Genes: EC042_0633 or MetaCyc_GCV7_999_MONOMER or MetaCyc_GCV7_1095_MONOMER or MetaCyc_GCV7_2047_MONOMER or MetaCyc_GCV7_631_MONOMER

4. 2,3-dihydro-2,3-dihydroxybenzoate:NAD+ oxidoreductase, EC 1.3.1.28
   H(+) + NADH(2-) + 2,3-dihydroxybenzoate ⇌ 2,3-dihydroxy-2,3-dihydrobenzoate + NAD(+)  (intracellular)
   Genes: EC042_0634 or MetaCyc_GCV7_632_MONOMER